Pathway: Chlorocyclohexane and chlorobenzene degradation - Citrobacter freundii complex sp. CFNIH3
KEGG pathway cfq00361
Organism: Citrobacter freundii complex sp. CFNIH3 (Prokaryotes > Bacteria > Enterobacteria > Citrobacter)
Projected from a reference pathway through KEGG orthologs, so not all of it need apply to this organism.
Class: Metabolism > Xenobiotics biodegradation and metabolism

[Reactions]
* 2,5-Dichloro-carboxymethylenebut-2-en-4-olide => 2,5-Dichloro-4-oxohex-2-enedioate. 2,5-Dichloro-carboxymethylenebut-2-en-4-olide + H2O <=> 2,5-Dichloro-4-oxohex-2-enedioate (R06835, EC 3.1.1.45). Catalysed by carboxymethylenebutenolidase: C2U38_25445.
* cis-2-Chloro-4-carboxymethylenebut-2-en-1,4-olide => 2-Chloromaleylacetate. cis-2-Chloro-4-carboxymethylenebut-2-en-1,4-olide + H2O <=> 2-Chloromaleylacetate (R05511, EC 3.1.1.45). Catalysed by carboxymethylenebutenolidase: C2U38_25445.
* trans-4-Carboxymethylenebut-2-en-4-olide => 2-Maleylacetate. trans-4-Carboxymethylenebut-2-en-4-olide + H2O <=> 2-Maleylacetate (R06838, EC 3.1.1.45). Catalysed by carboxymethylenebutenolidase: C2U38_25445.
* cis-4-Carboxymethylenebut-2-en-4-olide => 2-Maleylacetate. cis-4-Carboxymethylenebut-2-en-4-olide + H2O <=> 2-Maleylacetate (R03893, EC 3.1.1.45). Catalysed by carboxymethylenebutenolidase: C2U38_25445.
* Protoanemonin => cis-Acetylacrylate. Protoanemonin + H2O <=> cis-Acetylacrylate (R05510, EC 3.1.1.45). Catalysed by carboxymethylenebutenolidase: C2U38_25445.
* 2,3,5-Trichlorodienelactone => 2,3,5-Trichloromaleylacetate. 2,3,5-Trichlorodienelactone + H2O <=> 2,3,5-Trichloromaleylacetate (R09136, EC 3.1.1.45). Catalysed by carboxymethylenebutenolidase: C2U38_25445.
